# Cardiolipin Biosynthesis CL(20:2(11Z,14Z)/18:0/18:2(9Z,12Z)/20:3(11Z,14Z,17Z)) (SMP0318445)

Organism: Mus musculus
Category: Metabolite Pathway / Metabolic

## Reactions among these elements
1. Dihydroxyacetone phosphate + NADH => Glycerol 3-phosphate + NAD; enzyme: Glycerol-3-phosphate dehydrogenase [NAD(+)], cytoplasmic (Gpd1)
2. Eicosadienoyl-CoA + Glycerol 3-phosphate => Coenzyme A + LysoPA(20:2(11Z,14Z)/0:0); enzyme: Glycerol-3-phosphate acyltransferase (Gpam)

## Proteins
Glycerol-3-phosphate dehydrogenase [NAD(+)], cytoplasmic (Gpd1, P13707); Glycerol-3-phosphate dehydrogenase [NAD(+)], cytoplasmic (Gpd1, Q5DTS5); 1-Acyl-sn-glycerol-3-phosphate acyltransferase epsilon (Agpat5, Q9D1E8); 1-acyl-sn-glycerol-3-phosphate acyltransferase epsilon (Agpat5, Q8CGN6); Phosphatidate cytidylyltransferase 2 (Cds2, Q99L43); Phosphatidate cytidylyltransferase 2 (Cds2, Q6NSU1); CDP-diacylglycerol--glycerol-3-phosphate 3-phosphatidyltransferase, mitochondrial (Pgs1, Q8BHF7); CDP-diacylglycerol--glycerol-3-phosphate 3-phosphatidyltransferase, mitochondrial (Pgs1, Q8R4R7); Phosphatidylglycerophosphatase and protein-tyrosine phosphatase 1 (Ptpmt1, Q66GT5); Phosphatidylglycerophosphatase and protein-tyrosine phosphatase 1 (Ptpmt1, Q9D622); Glycerol-3-phosphate acyltransferase; Cardiolipin synthase

## Genes in the diagram
Gpam, Crls1

## Metabolites
Coenzyme A; Cytidine monophosphate; Cytidine triphosphate; Dihydroxyacetone phosphate; Eicosadienoyl-CoA; Glycerol 3-phosphate; Hydrogen Ion; LysoPA(20:2(11Z,14Z)/0:0); NAD; NADH; PA(20:2(11Z,14Z)/18:0); PG(16:0/16:0); Phosphate; Pyrophosphate; Stearoyl-CoA; Water

## Summary
Cardiolipin (CL) is an important component of the inner mitochondrial membrane where it constitutes about 20% of the total lipid composition. It is essential for the optimal function of numerous enzymes that are involved in mitochondrial energy metabolism (Wikipedia). Cardiolipin biosynthesis occurs mainly in the mitochondria, but there also exists an alternative synthesis route for CDP-diacylglycerol that takes place in the endoplasmic reticulum. This second route may supplement this pathway. All membrane-localized enzymes are coloured dark green in the image. First, dihydroxyacetone phosphate (or glycerone phosphate) from glycolysis is used by the cytosolic enzyme glycerol-3-phosphate dehydrogenase [NAD(+)] to synthesize sn-glycerol 3-phosphate. Second, the mitochondrial outer membrane enzyme glycerol-3-phosphate acyltransferase esterifies an acyl-group to the sn-1 position of sn-glycerol 3-phosphate to form 1-acyl-sn-glycerol 3-phosphate (lysophosphatidic acid or LPA). Third, the enzyme 1-acyl-sn-glycerol-3-phosphate acyltransferase converts LPA into phosphatidic acid (PA or 1,2-diacyl-sn-glycerol 3-phosphate) by esterifying an acyl-group to the sn-2 position of the glycerol backbone. PA is then transferred to the inner mitochondrial membrane to continue cardiolipin synthesis. Fourth, magnesium-dependent phosphatidate cytidylyltransferase catalyzes the conversion of PA into CDP-diacylglycerol. Fifth, CDP-diacylglycerol--glycerol-3-phosphate 3-phosphatidyltransferase synthesizes phosphatidylglycerophosphate (PGP). Sixth, phosphatidylglycerophosphatase and protein-tyrosine phosphatase dephosphorylates PGP to form phosphatidylglycerol (PG). Last, cardiolipin synthase catalyzes the synthesis of cardiolipin by transferring a phosphatidyl group from a second CDP-diacylglycerol to PG. It requires a divalent metal cation cofactor.

## References
PMID 3027100, PMID 3755721, PMID 3015943, PMID 1721057, PMID 16682971, PMID 16141072